KBase model GCF_001693385.1: Tryptophan metabolism
Organism: Bradyrhizobium icense
3 reactions and 4 genes.
The model file names no subsystems; reactions are grouped by the subsystem or pathway that their identifiers have in BiGG, VMH, KEGG or MetaCyc, so a group may be only a fragment of its pathway.

1. 3-Hydroxy-L-kynurenine hydrolase, EC 3.7.1.3
   H2O + 3-Hydroxy-L-kynurenine → L-Alanine + H+ + 3-Hydroxyanthranilate  (cytosol)
   Genes: LMTR13_RS29940

2. Indole-3-acetamide amidohydrolase, EC 3.5.1.4
   H2O + Indole-3-acetamide → NH3 + Indoleacetate  (cytosol)
   Genes: LMTR13_RS01600 and LMTR13_RS29110

3. L-tryptophan:oxygen 2,3-oxidoreductase (decyclizing), EC 1.13.11.11, 1.13.11.52
   O2 + L-Tryptophan → N-Formylkynurenine  (cytosol)
   Genes: LMTR13_RS29945